One subsystem of KBase model GCF_000215745.1, a genome-scale metabolic model of Klebsiella aerogenes KCTC 2190: 7 reactions and 4 genes.
The model file names no subsystems; reactions are grouped by the subsystem or pathway that their identifiers have in BiGG, VMH, KEGG or MetaCyc, so a group may be only a fragment of its pathway.

1. Undecaprenyl-diphosphate phosphohydrolase, EC 3.6.1.27
   H2O + Bactoprenyl diphosphate -> Phosphate + 2 H+ + Undecaprenylphosphate  (cytosol)
   Genes: EAE_03655

2. UDPMurAc(oyl-L-Ala-D-gamma-Glu-L-Lys-D-Ala-D-Ala):undecaprenyl-phosphate phospho-N-acetylmuramoyl-pentapeptide-transferase, EC 2.7.8.13
   Undecaprenylphosphate + UDPMurAc(oyl-L-Ala-D-gamma-Glu-L-Lys-D-Ala-D-Ala) <-> UMP + MurAc(oyl-L-Ala-D-gamma-Glu-L-Lys-D-Ala-D-Ala)-diphospho- undecaprenol  (cytosol)
   Genes: EAE_11245

3. UDP-N-acetylmuramoyl-L-alanyl-gamma-D-glutamyl-meso-2,6-diaminopimeloyl-D-alanyl-D-alanine:undecaprenyl-phosphate phospho-N-acetylmuramoyl-pentapeptide-transferase, EC 2.7.8.13
   Undecaprenylphosphate + UDP-N-acetylmuramoyl-L-alanyl-D-glutamyl-6-carboxy-L-lysyl-D-alanyl- D-alanine <-> UMP + Undecaprenyl-diphospho-N-acetylmuramoyl-L-alanyl-D-glutamyl-meso-2-6-diaminopimeloyl-D-alanyl-D-alanine  (cytosol)
   Genes: EAE_11245

4. UDP-N-acetyl-D-glucosamine:undecaprenyl-diphospho-N-acetylmuramoyl-L-alanyl-gamma-D-glutamyl-meso-2,6-diaminopimeloyl-D-alanyl-D-alanine 4-beta-N-acetylglucosaminlytransferase, EC 2.4.1.227
   UDP-N-acetylglucosamine + Undecaprenyl-diphospho-N-acetylmuramoyl-L-alanyl-D-glutamyl-meso-2-6-diaminopimeloyl-D-alanyl-D-alanine <-> UDP + Undecaprenyl-diphospho-N-acetylmuramoyl--N-acetylglucosamine-L-ala-D-glu-meso-2-6-diaminopimeloyl-D-ala-D-ala  (cytosol)
   Genes: EAE_11260

5. Undecaprenyl-diphospho-N-acetylmuramoyl-(N-acetylglucosamine)-, EC 6.3.1.2
   ATP + NH3 + Undecaprenyl-diphospho-N-acetylmuramoyl--N-acetylglucosamine-L-ala-D-glu-meso-2-6-diaminopimeloyl-D-ala-D-ala -> ADP + Phosphate + H+ + Undecaprenyl-diphospho-N-acetylmuramoyl-(N-acetylglucosamine)-L-alanyl-D-glutaminyl-meso-2,6-diaminopimeloyl-D-alanyl-D-alanine  (cytosol)
   Genes: EAE_07350

6. UDP-N-acetyl-D-glucosamine:N-acetyl-alpha-D-muramyl(oyl-L-Ala-gamma-D-Glu-L-Lys-D-Ala-D-Ala)-diphosphoundecaprenol 4-beta-N-acetylglucosaminlytransferase, EC 2.4.1.227
   UDP-N-acetylglucosamine + MurAc(oyl-L-Ala-D-gamma-Glu-L-Lys-D-Ala-D-Ala)-diphospho- undecaprenol <-> UDP + Undecaprenyl-diphospho-N-acetylmuramoyl-(N-acetylglucosamine)-L-alanyl-gamma-D-glutamyl-L-lysyl-D-alanyl-D-alanine  (cytosol)
   Genes: EAE_11260

7. Undecaprenyl-diphospho-N-acetylmuramoyl-(N-acetylglucosamine)-L-alanyl-gamma-D-glutamyl-L-lysyl-D-alanyl-D-alanine:ammonia ligase (ADP-forming), EC 6.3.5.-
   ATP + NH3 + Undecaprenyl-diphospho-N-acetylmuramoyl-(N-acetylglucosamine)-L-alanyl-gamma-D-glutamyl-L-lysyl-D-alanyl-D-alanine -> ADP + Phosphate + H+ + Undecaprenyl-diphospho-N-acetylmuramoyl-(N-acetylglucosamine)-L-alanyl-D-isoglutaminyl-L-lysyl-D-alanyl-D-alanine  (cytosol)
   Genes: EAE_07350

Subsystem: Peptidoglycan biosynthesis